Nucleotide Salvage Pathway in an organism or community that the file does not name
Subsystem of Chalmers_halov2 (helloftroy/PhD-Programs), a genome-scale metabolic model of an organism or community that the file does not name. It holds 14 reactions and 17 genes.
The model file names no subsystems; reactions are grouped by the subsystem or pathway that their identifiers have in BiGG, VMH, KEGG or MetaCyc, so a group may be only a fragment of its pathway.

- AMP + ITP <-> ADP + IDP in the cytosol. Adentylate kinase (ITP), encoded by TD01GL003061.
- H2O + DIMP C10H12N4O7P -> Phosphate + Deoxyinosine in the cytosol. 5'-nucleotidase (dIMP), encoded by TD01GL002927 or TD01GL002562.
- Phosphoenolpyruvate + H+ + DTDP -> Pyruvate + DTTP in the cytosol. RE2954, encoded by TD01GL003014.
- H2O + GTP -> Guanosine + Inorganic triphosphate in the cytosol. Nucleoside triphosphate tripolyhydrolase, encoded by TD01GL000042.
- H2O + P1,P4-Bis(5'-guanosyl) tetraphosphate -> 2 GDP + 2 H+ in the cytosol. Gp4G hydrolase, encoded by TD01GL002911.
- ADPribose + H2O -> AMP + Alpha-D-Ribose 5-phosphate + 2 H+ in the cytosol. ADPribose diphosphatase (EC 3.6.1.13), encoded by TD01GL002419 or TD01GL002563.
- H2O + DIMP C10H12N4O7P -> Phosphate + Deoxyinosine in the periplasm. 5'-nucleotidase (dIMP) (periplasm), encoded by TD01GL000254.
- ADP + Glutaredoxin (reduced) -> H2O + DADP + Glutaredoxin (oxidized) in the cytosol. Ribonucleoside-diphosphate reductase (ADP) (glutaredoxin), encoded by (TD01GL001908 and TD01GL002249 and TD01GL002250) or (TD01GL001265 and TD01GL002249 and TD01GL002250).
- CDP + Glutaredoxin (reduced) -> H2O + DCDP + Glutaredoxin (oxidized) in the cytosol. Ribonucleoside-diphosphate reductase (CDP) (glutaredoxin), encoded by (TD01GL001908 and TD01GL002249 and TD01GL002250) or (TD01GL001265 and TD01GL002249 and TD01GL002250).
- GDP + Glutaredoxin (reduced) -> H2O + DGDP + Glutaredoxin (oxidized) in the cytosol. Ribonucleoside-diphosphate reductase (GDP) (glutaredoxin), encoded by (TD01GL001908 and TD01GL002249 and TD01GL002250) or (TD01GL001265 and TD01GL002249 and TD01GL002250).
- UDP + Glutaredoxin (reduced) -> H2O + DUDP + Glutaredoxin (oxidized) in the cytosol. Ribonucleoside-diphosphate reductase (UDP) (glutaredoxin), encoded by (TD01GL001908 and TD01GL002249 and TD01GL002250) or (TD01GL001265 and TD01GL002249 and TD01GL002250).
- 2 GTP -> 2 Diphosphate + Cyclic diguanosine monophosphate in the cytosol. Diguanylate cyclase, encoded by TD01GL002860 or TD01GL003604.
- H2O + 5-Phosphoguanylyl(3->5)guanosine -> 2 GMP + H+ in the cytosol. Linear diguanylate phosphodiesterase, encoded by TD01GL003485.
- Peroxyaminoacrylate + NADH -> H2O + 3-Aminoacrylate + NAD+ in the cytosol. Peroxyaminoacrylate reductase, encoded by TD01GL001528.